One subsystem of 1496.2542.PATRIC.KEGGprot.bhi (csbl/cdifficile_diet_interactions), a genome-scale metabolic model of an organism or community that the file does not name: 15 reactions and 16 genes.
The model file names no subsystems; reactions are grouped by the subsystem or pathway that their identifiers have in BiGG, VMH, KEGG or MetaCyc, so a group may be only a fragment of its pathway.
Gene identifiers with a prefix, such as cdf:CD630_23710, appear to be sequence matches in KEGG and can belong to other species.

1. L-Aspartate Oxidase, EC 1.4.3.16
   O2 + L-Aspartate → H2O2 + Iminoaspartate  (cytosol)
   Genes: cdf:CD630_23710

2. Quinolinate Synthase, EC 2.5.1.72
   Glycerone-phosphate + Iminoaspartate → Quinolinate + 2 H2O + Phosphate + H+  (cytosol)
   Genes: cdf:CD630_23720

3. Nad(+) Synthetase, EC 6.3.1.5, 6.3.5.1
   Deamido-NAD + ATP + NH3 → NAD + PPi + AMP + 2 H+  (cytosol)
   Genes: cdc:CD196_0744

4. Rxnbwi-19.X, EC 2.7.1.23
   ATP + NAD ⇌ NADP + ADP + H+  (cytosol)
   Genes: cdf:CD630_10490

5. Nicotinamidase, EC 3.5.1.19, 3.5.1.4
   Nicotinamide + H2O ⇌ Niacin + NH3  (cytosol)
   Genes: fia:NA23_04480

6. Nicotinate D-ribonucleoside:orthophosphate ribosyltransferase, EC 2.4.2.1
   Nicotinate D-ribonucleoside + Phosphate ⇌ H+ + Niacin + Ribose 1-phosphate  (cytosol)
   Genes: ols:Olsu_1422 or cdc:CD196_1084

7. Nicotinate Phosphoribosyltransferase, EC 2.4.2.11
   PPi + Nicotinate ribonucleotide ⇌ PRPP + Niacin  (cytosol)
   Genes: cdf:CD630_35430 or aaxa:NCTC10138_01451

8. nicotinate:NADP+ 6-oxidoreductase (hydroxylating), EC 1.17.1.5
   H2O + NADP + Niacin ⇌ 6-Hydroxynicotinate + NADPH + H+  (cytosol)
   Genes: dor:Desor_1381

9. N-Ribosylnicotinamide:orthophosphate ribosyltransferase, EC 2.4.2.1
   Phosphate + N-Ribosylnicotinamide ⇌ H+ + Nicotinamide + Ribose 1-phosphate  (cytosol)
   Genes: ols:Olsu_1422 or cdc:CD196_1084

10. N-ribosylnicotinamide ribohydrolase, EC 3.2.2.-, 3.2.2.1
   N-Ribosylnicotinamide + H2O → beta-D-Ribofuranose + H+ + Nicotinamide  (cytosol)
   Genes: cdc:CD196_1605

11. Nicotinamide-D-ribonucleotide amidohydrolase, EC 3.5.1.42
   Nicotinamide ribonucleotide + H2O ⇌ NH3 + Nicotinate ribonucleotide  (cytosol)
   Genes: cdf:CD630_14090

12. Nicotinate D-ribonucleotide phosphohydrolase, EC 3.1.3.5
   H2O + Nicotinate ribonucleotide → Nicotinate D-ribonucleoside + Phosphate  (cytosol)
   Genes: cdc:CD196_2377 or tco:Theco_1499 or caqu:CAQU_08040

13. Nicotinamide ribonucleotide phosphohydrolase, EC 3.1.3.5
   H2O + Nicotinamide ribonucleotide ⇌ Phosphate + N-Ribosylnicotinamide  (cytosol)
   Genes: cdc:CD196_2377 or tco:Theco_1499 or caqu:CAQU_08040

14. ATP:N-ribosylnicotinamide 5'-phosphotransferase, EC 2.7.1.22
   ATP + N-Ribosylnicotinamide ⇌ ADP + H+ + Nicotinamide ribonucleotide  (cytosol)
   Genes: smf:Smon_0517

15. ATP:nicotinamide-nucleotide adenylyltransferase, EC 2.7.7.1, 2.7.7.18
   ATP + Nicotinamide ribonucleotide ⇌ NAD + PPi  (cytosol)

Genes: cdf:CD630_23710, fia:NA23_04480, cdc:CD196_0744, cdf:CD630_10490, cdc:CD196_1605, cdf:CD630_14090, cdc:CD196_2377, tco:Theco_1499, caqu:CAQU_08040, cdf:CD630_23720, ols:Olsu_1422, cdc:CD196_1084, cdf:CD630_35430, aaxa:NCTC10138_01451, dor:Desor_1381, smf:Smon_0517

Subsystem: Nicotinate and nicotinamide metabolism